LLm2 (Chrats-Melkonian/mi_cheese): Nucleotide Salvage Pathway
Organism: an organism or community that the file does not name
96 reactions and 41 genes.
The model file names no subsystems; reactions are grouped by the subsystem or pathway that their identifiers have in BiGG, VMH, KEGG or MetaCyc, so a group may be only a fragment of its pathway.

reaction | equation | compartment | EC | gene rule | PMID
2',3'-cyclic-nucleotide phosphodiesterase (CMP) (periplasm) | 2',3'-Cyclic CMP + H2O => 3'-cmp + H+ | periplasm | 3.1.4.16 | CHCC6086_ID_15_27 | -
3'-nucleotidase (CMP) (periplasm) | 3'-cmp + H2O => Cytidine + Phosphate | periplasm | 3.1.3.6 | CHCC6086_ID_15_27 | -
2',3'-cyclic-nucleotide phosphodiesterase (AMP) (periplasm) | 2',3'-Cyclic AMP + H2O => 3'-AMP + H+ | periplasm | 3.1.4.16 | CHCC6086_ID_15_27 | -
3'-nucleotidase (AMP) (periplasm) | 3'-AMP + H2O => Adenosine + Phosphate | periplasm | 3.1.3.6 | CHCC6086_ID_15_27 | -
2',3'-cyclic-nucleotide phosphodiesterase (GMP) (periplasm) | 2',3'-Cyclic GMP + H2O => 3'-GMP + H+ | periplasm | 3.1.4.16 | CHCC6086_ID_15_27 | -
3'-nucleotidase (GMP) (periplasm) | 3'-GMP + H2O => Guanosine + Phosphate | periplasm | 3.1.3.6 | CHCC6086_ID_15_27 | -
Adenylate kinase | AMP + ATP <=> 2 ADP | cytosol | 2.7.4.3 | CHCC6086_ID_1_182 | -
ATP amine hydrolysis (spontaneous) | ATP + H+ + H2O => ITP + Ammonium | cytosol | 3.5.4.18 | none (spontaneous) | -
Adentylate kinase (ITP) | AMP + ITP <=> ADP + IDP | cytosol | - | - | -
Nucleoside-triphosphatase (ITP) | H2O + ITP => H+ + IDP + Phosphate | cytosol | 3.6.1.5 | CHCC6086_ID_1_19 | -
Nucleoside triphosphate pyrophosphorylase (itp) | H2O + ITP => H+ + IMP + Diphosphate | cytosol | 3.6.1.8 | CHCC6086_ID_11_277 | -
Cytosine deaminase | Cytosine + H+ + H2O => Ammonium + Uracil | cytosol | 3.5.4.1 | CHCC6086_ID_6_64 | -
Deoxyuridine phosphorylase | Deoxyuridine + Phosphate <=> 2-Deoxy-D-ribose 1-phosphate + Uracil | cytosol | 2.4.2.4 | CHCC6086_ID_19_286 or CHCC6086_ID_23_16 or CHCC6086_ID_3_149 | -
Purine-nucleoside phosphorylase (Deoxyadenosine) | Deoxyadenosine + Phosphate <=> 2-Deoxy-D-ribose 1-phosphate + Adenine | cytosol | 2.4.2.1 | CHCC6086_ID_23_16 or CHCC6086_ID_3_149 | -
Purine-nucleoside phosphorylase (Deoxyguanosine) | Deoxyguanosine + Phosphate <=> 2-Deoxy-D-ribose 1-phosphate + Guanine | cytosol | 2.4.2.4 | CHCC6086_ID_3_149 | -
Purine-nucleoside phosphorylase (Deoxyinosine) | Deoxyinosine + Phosphate <=> 2-Deoxy-D-ribose 1-phosphate + Hypoxanthine | cytosol | 2.4.2.4 | CHCC6086_ID_3_149 | -
Thymidine phosphorylase | Phosphate + Thymidine <=> 2-Deoxy-D-ribose 1-phosphate + Thymine | cytosol | 2.4.2.4 | CHCC6086_ID_19_286 | -
Hypoxanthine phosphoribosyltransferase (Hypoxanthine) | Hypoxanthine + 5-Phospho-alpha-D-ribose 1-diphosphate => IMP + Diphosphate | cytosol | 2.4.2.8 | CHCC6086_ID_19_208 or CHCC6086_ID_2_322 | -
Purine-nucleoside phosphorylase (Inosine) | Inosine + Phosphate <=> Hypoxanthine + Alpha-D-Ribose 1-phosphate | cytosol | 2.4.2.15 | CHCC6086_ID_3_149 | -
Purine-nucleoside phosphorylase (Adenosine) | Adenosine + Phosphate <=> Adenine + Alpha-D-Ribose 1-phosphate | cytosol | 2.4.2.1 | CHCC6086_ID_23_16 or CHCC6086_ID_3_149 | -
Adenine phosphoribosyltransferase | Adenine + 5-Phospho-alpha-D-ribose 1-diphosphate => AMP + Diphosphate | cytosol | 2.4.2.8 | CHCC6086_ID_6_136 | -
Purine-nucleoside phosphorylase (Guanosine) | Guanosine + Phosphate <=> Guanine + Alpha-D-Ribose 1-phosphate | cytosol | 2.4.2.15 | CHCC6086_ID_3_149 | -
Guanine phosphoribosyltransferase | Guanine + 5-Phospho-alpha-D-ribose 1-diphosphate => GMP + Diphosphate | cytosol | 2.4.2.8 | CHCC6086_ID_19_208 or CHCC6086_ID_2_322 or CHCC6086_ID_6_136 | -
Guanylate kinase (GMP:ATP) | ATP + GMP <=> ADP + GDP | cytosol | 2.7.4.8 | CHCC6086_ID_18_31 | -
5'-nucleotidase (GMP) | GMP + H2O => Guanosine + Phosphate | cytosol | 3.1.3.5 | CHCC6086_ID_15_27 | -
Purine-nucleoside phosphorylase (Xanthosine) | Phosphate + Xanthosine <=> Alpha-D-Ribose 1-phosphate + Xanthine | cytosol | 2.4.2.1 | CHCC6086_ID_3_149 | -
Pyrimidine-nucleoside phosphorylase (uracil) | Phosphate + Uridine <=> Alpha-D-Ribose 1-phosphate + Uracil | cytosol | 2.4.2.3 | CHCC6086_ID_19_286 or CHCC6086_ID_23_16 | -
Uracil phosphoribosyltransferase | 5-Phospho-alpha-D-ribose 1-diphosphate + Uracil => Diphosphate + UMP | cytosol | 2.4.2.9 | CHCC6086_ID_19_122 or CHCC6086_ID_1_6 | -
5'-nucleotidase (UMP) | H2O + UMP => Phosphate + Uridine | cytosol | 3.1.3.5 | CHCC6086_ID_15_27 or CHCC6086_ID_19_210 | -
Uridine kinase  ATPUridine | ATP + Uridine => ADP + H+ + UMP | cytosol | 2.7.1.48 | CHCC6086_ID_19_67 | -
UMP kinase | ATP + UMP <=> ADP + UDP | cytosol | 2.7.4.4 | CHCC6086_ID_19_24 or CHCC6086_ID_1_89 | -
Uridine kinase (GTP:Uridine) | GTP + Uridine => GDP + H+ + UMP | cytosol | 2.7.1.48 | CHCC6086_ID_19_67 | -
Xanthine phosphoribosyltransferase | 5-Phospho-alpha-D-ribose 1-diphosphate + Xanthine => Diphosphate + Xanthosine 5'-phosphate | cytosol | 2.4.2.8 | CHCC6086_ID_11_94 or CHCC6086_ID_20_18 | -
5'-nucleotidase (XMP) | H2O + Xanthosine 5'-phosphate => Phosphate + Xanthosine | cytosol | 3.1.3.5 | CHCC6086_ID_15_27 | -
Cytidylate kinase (CMP) | ATP + CMP <=> ADP + CDP | cytosol | 2.7.4.25 | CHCC6086_ID_19_24 | -
Ribonucleoside-diphosphate reductase (CDP) | CDP + Reduced thioredoxin => DCDP + H2O + Oxidized thioredoxin | cytosol | 1.17.4.1 | CHCC6086_ID_15_112 or CHCC6086_ID_19_82 or CHCC6086_ID_3_43 or (CHCC6086_ID_3_44 and CHCC6086_ID_3_45) | -
Cytidylate kinase (dCMP) | ATP + DCMP <=> ADP + DCDP | cytosol | 2.7.4.25 | CHCC6086_ID_19_24 | -
Nucleoside-diphosphate kinase (ATP:dCDP) | ATP + DCDP <=> ADP + DCTP | cytosol | 2.7.4.6 | - | -
Nucleoside triphosphate pyrophosphorylase (dctp) | DCTP + H2O => DCMP + H+ + Diphosphate | cytosol | 3.6.1.65 | CHCC6086_ID_11_34 or CHCC6086_ID_5_41 | -
5'-nucleotidase (dCMP) | DCMP + H2O => Deoxycytidine + Phosphate | cytosol | 3.1.3.89 | CHCC6086_ID_15_27 | -
Deoxycytidine deaminase | Deoxycytidine + H+ + H2O => Deoxyuridine + Ammonium | cytosol | 3.5.4.5 | CHCC6086_ID_19_289 | -
Deoxyuridine kinase (ATP:Deoxyuridine) | ATP + Deoxyuridine => ADP + DUMP + H+ | cytosol | 2.7.1.21 | CHCC6086_ID_6_175 | -
5'-nucleotidase (dUMP) | DUMP + H2O => Deoxyuridine + Phosphate | cytosol | 3.1.3.89 | CHCC6086_ID_15_27 or CHCC6086_ID_19_210 | -
Thymidylate synthase | DUMP + 5,10-Methylenetetrahydrofolate => 7,8-Dihydrofolate + DTMP | cytosol | 2.1.1.45 | CHCC6086_ID_19_185 | -
DTMP kinase | ATP + DTMP <=> ADP + DTDP | cytosol | 2.7.4.9 | CHCC6086_ID_15_121 | -
Nucleoside-diphosphate kinase (ATP:dTDP) | ATP + DTDP <=> ADP + DTTP | cytosol | 2.7.4.6 | - | -
Nucleoside triphosphate pyrophosphorylase (dttp) | DTTP + H2O => DTMP + H+ + Diphosphate | cytosol | 3.6.1.19 | CHCC6086_ID_11_34 | -
5'-nucleotidase (dTMP) | DTMP + H2O => Phosphate + Thymidine | cytosol | 3.1.3.89 | CHCC6086_ID_15_27 or CHCC6086_ID_19_210 | -
Thymidine kinase (ATP:thymidine) | ATP + Thymidine => ADP + DTMP + H+ | cytosol | 2.7.1.21 | CHCC6086_ID_6_175 | -
Uridylate kinase (dUMP) | ATP + DUMP <=> ADP + DUDP | cytosol | 2.7.4.9 | CHCC6086_ID_15_121 or CHCC6086_ID_19_24 or CHCC6086_ID_1_89 | -
Ribonucleoside-diphosphate reductase (CDP) (glutaredoxin) | CDP + Glutaredoxin (reduced) => DCDP + Glutaredoxin (oxidized) + H2O | cytosol | - | CHCC6086_ID_3_45 or (CHCC6086_ID_3_44 and CHCC6086_ID_3_45) | -
GTP amine hydrolysis (spontaneous) | GTP + H+ + H2O => Ammonium + XTP | cytosol | - | none (spontaneous) | -
Nucleoside triphosphate pyrophosphorylase (xtp) | H2O + XTP => H+ + Diphosphate + Xanthosine 5'-phosphate | cytosol | 3.6.1.66 | CHCC6086_ID_11_277 | -
Nicotinate-nucleotide adenylyltransferase | ATP + H+ + Nicotinate D-ribonucleotide <=> Deamino-NAD+ + Diphosphate | cytosol | 2.7.7.18 | CHCC6086_ID_11_47 | -
5'-nucleotidase (CMP) | CMP + H2O => Cytidine + Phosphate | cytosol | 3.1.3.91 | CHCC6086_ID_15_27 | -
Cytidine deaminase | Cytidine + H+ + H2O => Ammonium + Uridine | cytosol | 3.5.4.5 | CHCC6086_ID_19_289 | -
ATP:cytidine 5'-phosphotransferase | ATP + Cytidine => ADP + CMP + H+ | cytosol | 2.7.1.48 | CHCC6086_ID_19_67 | -
Cytidine kinase (GTP) | Cytidine + GTP => CMP + GDP + H+ | cytosol | 2.7.1.48 | CHCC6086_ID_19_67 | -
5'-nucleotidase (AMP) | AMP + H2O => Adenosine + Phosphate | cytosol | 3.1.3.5 | CHCC6086_ID_15_27 | -
Adenosine deaminase | Adenosine + H+ + H2O => Inosine + Ammonium | cytosol | 3.5.4.4 | CHCC6086_ID_15_12 | -
Adenosine kinase | Adenosine + ATP => ADP + AMP + H+ | cytosol | 2.7.1.74 | CHCC6086_ID_15_171 | -
Nucleoside-triphosphatase (GTP) | GTP + H2O => GDP + H+ + Phosphate | cytosol | 3.6.5.6 | CHCC6086_ID_1_19 | -
Nucleoside-triphosphatase (CTP) | CTP + H2O => CDP + H+ + Phosphate | cytosol | 3.6.1.5 | CHCC6086_ID_1_19 | -
Nucleoside triphosphate pyrophosphorylase (gtp) | GTP + H2O => GMP + H+ + Diphosphate | cytosol | 3.6.1.8 | CHCC6086_ID_5_41 | -
Nucleoside triphosphate pyrophosphorylase (ctp) | CTP + H2O => CMP + H+ + Diphosphate | cytosol | 3.6.1.8 | CHCC6086_ID_5_41 | -
Pyruvate kinase(2) | H+ + Phosphoenolpyruvate + UDP => Pyruvate + UTP | cytosol | 2.7.1.40 | - | -
Ribonucleoside triphosphate reductase  UTP | Reduced thioredoxin + UTP => DUTP + H2O + Oxidized thioredoxin | cytosol | 1.17.4.2 | CHCC6086_ID_15_112 or CHCC6086_ID_2_62 | -
DUTP diphosphatase | DUTP + H2O => DUMP + H+ + Diphosphate | cytosol | 3.6.1.23 | CHCC6086_ID_11_34 or CHCC6086_ID_19_320 or CHCC6086_ID_26_10 or CHCC6086_ID_2_160 | -
Ribonucleoside-triphosphate reductase (UTP) (flavodoxin) | UTP + Flavodoxin (reduced) - obsolete => DUTP + H2O + Flavodoxin (oxidized) - obsolete | cytosol | - | CHCC6086_ID_2_61 | -
Ribonucleoside-triphosphate reductase (UTP) (flavodoxin) | 2 Flavodoxin reduced + 2 H+ + UTP => DUTP + 2 Flavodoxin semi oxidized + H2O | cytosol | - | CHCC6086_ID_2_61 | -
Pyruvate kinase(3) | GDP + H+ + Phosphoenolpyruvate => GTP + Pyruvate | cytosol | 2.7.1.40 | - | -
Ribonucleoside-diphosphate reductase (ADP) | ADP + Reduced thioredoxin => DADP + H2O + Oxidized thioredoxin | cytosol | 1.17.4.1 | CHCC6086_ID_15_112 or CHCC6086_ID_19_82 or CHCC6086_ID_3_43 or CHCC6086_ID_3_45 | -
Deoxyadenylate kinase | ATP + DAMP <=> ADP + DADP | cytosol | 2.7.4.3 | CHCC6086_ID_19_169 or CHCC6086_ID_1_182 | -
Ribonucleoside-diphosphate reductase (ADP) (glutaredoxin) | ADP + Glutaredoxin (reduced) => DADP + Glutaredoxin (oxidized) + H2O | cytosol | - | CHCC6086_ID_3_45 or (CHCC6086_ID_3_44 and CHCC6086_ID_3_45) | -
Ribonucleoside-diphosphate reductase (GDP) | GDP + Reduced thioredoxin => DGDP + H2O + Oxidized thioredoxin | cytosol | 1.17.4.1 | CHCC6086_ID_15_112 or CHCC6086_ID_19_82 or CHCC6086_ID_3_43 or (CHCC6086_ID_3_44 and CHCC6086_ID_3_45) | -
Deoxyguanylate kinase (dGMP:ATP) | ATP + DGMP <=> ADP + DGDP | cytosol | 2.7.4.8 | CHCC6086_ID_18_31 | -
Ribonucleoside-diphosphate reductase (GDP) (glutaredoxin) | GDP + Glutaredoxin (reduced) => DGDP + Glutaredoxin (oxidized) + H2O | cytosol | - | CHCC6086_ID_3_45 or (CHCC6086_ID_3_44 and CHCC6086_ID_3_45) | -
Ribonucleoside-diphosphate reductase (UDP) | Reduced thioredoxin + UDP => DUDP + H2O + Oxidized thioredoxin | cytosol | 1.17.4.1 | CHCC6086_ID_15_112 or CHCC6086_ID_19_82 or CHCC6086_ID_3_43 or CHCC6086_ID_3_45 | -
Ribonucleoside-diphosphate reductase (UDP) (glutaredoxin) | Glutaredoxin (reduced) + UDP => DUDP + Glutaredoxin (oxidized) + H2O | cytosol | - | CHCC6086_ID_3_45 or (CHCC6086_ID_3_44 and CHCC6086_ID_3_45) | -
Ribonucleoside triphosphate reductase  ATP | ATP + Reduced thioredoxin => DATP + H2O + Oxidized thioredoxin | cytosol | 1.17.4.2 | CHCC6086_ID_15_112 or CHCC6086_ID_2_62 | -
DATP amine hydrolysis (spontaneous) | DATP + H+ + H2O => DITP + Ammonium | cytosol | - | none (spontaneous) | -
Nucleoside triphosphate pyrophosphorylase (ditp) | DITP + H2O => DIMP + H+ + Diphosphate | cytosol | 3.6.1.66 | CHCC6086_ID_11_277 | -
5'-nucleotidase (dIMP) | DIMP + H2O => Deoxyinosine + Phosphate | cytosol | - | - | -
Nucleoside triphosphate pyrophosphorylase (datp) | DATP + H2O => DAMP + H+ + Diphosphate | cytosol | 3.6.1.19 | CHCC6086_ID_2_111 | -
5'-nucleotidase (dAMP) | DAMP + H2O => Deoxyadenosine + Phosphate | cytosol | 3.1.3.89 | CHCC6086_ID_15_27 | -
Deoxyadenosine deaminase | Deoxyadenosine + H+ + H2O => Deoxyinosine + Ammonium | cytosol | 3.5.4.4 | CHCC6086_ID_15_12 | -
Ribonucleoside-triphosphate reductase (ATP) (flavodoxin) | ATP + Flavodoxin (reduced) - obsolete => DATP + H2O + Flavodoxin (oxidized) - obsolete | cytosol | - | CHCC6086_ID_2_61 | -
Ribonucleoside-triphosphate reductase (ATP) (flavodoxin) | ATP + 2 Flavodoxin reduced + 2 H+ => DATP + 2 Flavodoxin semi oxidized + H2O | cytosol | - | CHCC6086_ID_2_61 | -
Ribonucleoside triphosphate reductase  GTP | GTP + Reduced thioredoxin => DGTP + H2O + Oxidized thioredoxin | cytosol | 1.17.4.2 | CHCC6086_ID_15_112 or CHCC6086_ID_2_62 | -
Nucleoside triphosphate pyrophosphorylase (dgtp) | DGTP + H2O => DGMP + H+ + Diphosphate | cytosol | 3.6.1.19 | CHCC6086_ID_5_41 | -
5'-nucleotidase (dGMP) | DGMP + H2O => Deoxyguanosine + Phosphate | cytosol | 3.1.3.89 | CHCC6086_ID_15_27 | -
Ribonucleoside-triphosphate reductase (GTP) (flavodoxin) | GTP + Flavodoxin (reduced) - obsolete => DGTP + H2O + Flavodoxin (oxidized) - obsolete | cytosol | - | CHCC6086_ID_2_61 | -
Ribonucleoside-triphosphate reductase (GTP) (flavodoxin) | 2 Flavodoxin reduced + GTP + 2 H+ => DGTP + 2 Flavodoxin semi oxidized + H2O | cytosol | - | CHCC6086_ID_2_61 | -
Ribonucleoside triphosphate reductase  CTP | CTP + Reduced thioredoxin => DCTP + H2O + Oxidized thioredoxin | cytosol | 1.17.4.2 | CHCC6086_ID_15_112 or CHCC6086_ID_2_62 | -
Ribonucleoside-triphosphate reductase (CTP) (flavodoxin) | CTP + Flavodoxin (reduced) - obsolete => DCTP + H2O + Flavodoxin (oxidized) - obsolete | cytosol | - | CHCC6086_ID_2_61 | -
Ribonucleoside-triphosphate reductase (CTP) (flavodoxin) | CTP + 2 Flavodoxin reduced + 2 H+ => DCTP + 2 Flavodoxin semi oxidized + H2O | cytosol | - | CHCC6086_ID_2_61 | -